Fatty acid activation in an organism or community that the file does not name
Subsystem of NdisplodereJUm2807 (maureencarey/paradigm), a genome-scale metabolic model of an organism or community that the file does not name. It holds 8 reactions and 1 gene.
The model file names no subsystems; reactions are grouped by the subsystem or pathway that their identifiers have in BiGG, VMH, KEGG or MetaCyc, so a group may be only a fragment of its pathway.

1. Fatty acid  CoA ligase  octadecanoate, EC 6.2.1.3
   ATP + CoA + Octadecanoate (n-C18:0) → AMP + Diphosphate + Stearoyl-CoA (n-C18:0CoA)  (cytosol)
   Genes: NEDG_00937-t36_1-p1

2. Linoleic acid:CoA ligase (AMP-forming), EC 6.2.1.3
   ATP + CoA + Linoleic acid (all cis C18:2) n-6 → AMP + Linoleic coenzyme A + Diphosphate  (cytosol)
   Genes: NEDG_00937-t36_1-p1

3. Fatty-acid--CoA ligase (octanoate), EC 6.2.1.3
   ATP + CoA + Octanoate (n-C8:0) → AMP + Octanoyl-CoA (n-C8:0CoA) + Diphosphate  (cytosol)
   Genes: NEDG_00937-t36_1-p1

4. Fatty acid  CoA ligase  hexadecenoate
   ATP + CoA + Hexadecenoate (n-C16:1) → AMP + Hexadecenoyl-CoA (n-C16:1CoA) + Diphosphate  (cytosol)
   Genes: NEDG_00937-t36_1-p1

5. Gamma-Linolenic acid:CoA ligase (AMP-forming)
   ATP + CoA + Gamma-linolenic acid → AMP + Gamma-linolenoyl-CoA + Diphosphate  (cytosol)
   Genes: NEDG_00937-t36_1-p1

6. Fatty acid  CoA ligase  hexadecanoate, EC 6.2.1.3
   ATP + CoA + Hexadecanoate (n-C16:0) → AMP + Palmitoyl-CoA (n-C16:0CoA) + Diphosphate  (cytosol)
   Genes: NEDG_00937-t36_1-p1

7. Fatty acid  CoA ligase  octadecenoate
   ATP + CoA + Octadecenoate (n-C18:1) → AMP + Octadecenoyl-CoA (n-C18:1CoA) + Diphosphate  (cytosol)
   Genes: NEDG_00937-t36_1-p1

8. Alpha-Linolenic acid:CoA ligase (AMP-forming), EC 6.2.1.3
   ATP + CoA + Alpha-Linolenic acid, C18:3, n-3 → AMP + Alpha-Linolenoyl-CoA + Diphosphate  (cytosol)
   Genes: NEDG_00937-t36_1-p1